One subsystem of AGORA2 Escherichia coli 95 0943, a genome-scale metabolic model of Escherichia coli 95 0943, version 2.01: 132 reactions and 13 genes (part 2 of 2).

- 4-methyl-trans-hex-2-enoyl-ACP + proton + Nicotinamide adenine dinucleotide - reduced → 4-methyl-hexanoyl-ACP + Nicotinamide adenine dinucleotide in the cytosol. 4-methyl-trans-hex-2-enoyl-ACPNAD+ oxidoreductase (A-specific) (EC 1.3.1.9), encoded by EC950943_RS15665. MetaNetX MNXR27707.
- 4-methyl-hexanoyl-ACP + proton + Malonyl-[acyl-carrier protein] → 6-methyl-3-oxo-octanoyl-ACP + acyl carrier protein + Carbon dioxide in the cytosol. 4-methyl-hexanoyl-ACPmalonyl-[acyl-carrier-protein] C-acyltransferase (decarboxylating) (EC 2.3.1.41), encoded by EC950943_RS17520 and (EC950943_RS18320 or EC950943_RS17500). MetaNetX MNXR47555.
- 6-methyl-3-oxo-octanoyl-ACP + proton + Nicotinamide adenine dinucleotide phosphate - reduced ⇌ 6-methyl-3-hydroxy-octanoyl-ACP + Nicotinamide adenine dinucleotide phosphate in the cytosol. 6-methyl-3-oxo-octanoyl-ACPNADP+ oxidoreductase (EC 1.1.1.100), encoded by EC950943_RS17510 or EC950943_RS18340. MetaNetX MNXR27638.
- 6-methyl-3-hydroxy-octanoyl-ACP → 6-methyl-trans-oct-2-enoyl-ACP + Water in the cytosol. 6-methyl-3-hydroxy-octanoyl-ACP hydro-lyase (EC 4.2.1.59), no gene assigned. MetaNetX MNXR27639.
- 6-methyl-trans-oct-2-enoyl-ACP + proton + Nicotinamide adenine dinucleotide - reduced → 6-methyl-octanoyl-ACP + Nicotinamide adenine dinucleotide in the cytosol. 6-methyl-trans-oct-2-enoyl-ACPNAD+ oxidoreductase (A-specific) (EC 1.3.1.9), encoded by EC950943_RS15665. MetaNetX MNXR27708.
- 6-methyl-octanoyl-ACP + proton + Malonyl-[acyl-carrier protein] → 8-methyl-3-oxo-decanoyl-ACP + acyl carrier protein + Carbon dioxide in the cytosol. 6-methyl-octanoyl-ACPmalonyl-[acyl-carrier-protein] C-acyltransferase (decarboxylating) (EC 2.3.1.41), encoded by EC950943_RS17520 and (EC950943_RS17500 or EC950943_RS18320). MetaNetX MNXR47556.
- 8-methyl-3-oxo-decanoyl-ACP + proton + Nicotinamide adenine dinucleotide phosphate - reduced ⇌ 8-methyl-3-hydroxy-decanoyl-ACP + Nicotinamide adenine dinucleotide phosphate in the cytosol. 8-methyl-3-oxo-decanoyl-ACPNADP+ oxidoreductase (EC 1.1.1.100), encoded by EC950943_RS17510 or EC950943_RS18340. MetaNetX MNXR27642.
- 8-methyl-3-hydroxy-decanoyl-ACP → 8-methyl-trans-dec-2-enoyl-ACP + Water in the cytosol. 8-methyl-3-hydroxy-decanoyl-ACP hydro-lyase (EC 4.2.1.59), no gene assigned. MetaNetX MNXR27643.
- 8-methyl-trans-dec-2-enoyl-ACP + proton + Nicotinamide adenine dinucleotide - reduced → 8-methyl-decanoyl-ACP + Nicotinamide adenine dinucleotide in the cytosol. 8-methyl-trans-dec-2-enoyl-ACPNAD+ oxidoreductase (A-specific) (EC 1.3.1.9), encoded by EC950943_RS15665. MetaNetX MNXR27709.
- 8-methyl-decanoyl-ACP + proton + Malonyl-[acyl-carrier protein] → 10-methyl-3-oxo-dodecanoyl-ACP + acyl carrier protein + Carbon dioxide in the cytosol. 8-methyl-decanoyl-ACPmalonyl-[acyl-carrier-protein] C-acyltransferase (decarboxylating) (EC 2.3.1.41), encoded by (EC950943_RS18320 or EC950943_RS17500) and EC950943_RS17520. MetaNetX MNXR47557.
- 10-methyl-3-oxo-dodecanoyl-ACP + proton + Nicotinamide adenine dinucleotide phosphate - reduced ⇌ 10-methyl-3-hydroxy-dodecanoyl-ACP + Nicotinamide adenine dinucleotide phosphate in the cytosol. 10-methyl-3-oxo-dodecanoyl-ACPNADP+ oxidoreductase (EC 1.1.1.100), encoded by EC950943_RS17510 or EC950943_RS18340. MetaNetX MNXR27646.
- 10-methyl-3-hydroxy-dodecanoyl-ACP → 10-methyl-trans-dodec-2-enoyl-ACP + Water in the cytosol. 10-methyl-3-hydroxy-dodecanoyl-ACP hydro-lyase (EC 4.2.1.59), no gene assigned. MetaNetX MNXR27647.
- 10-methyl-trans-dodec-2-enoyl-ACP + proton + Nicotinamide adenine dinucleotide - reduced → 10-methyl-dodecanoyl-ACP + Nicotinamide adenine dinucleotide in the cytosol. 10-methyl-trans-dodec-2-enoyl-ACPNAD+ oxidoreductase (A-specific) (EC 1.3.1.9), encoded by EC950943_RS15665. MetaNetX MNXR27710.
- 4-methyl-pentanoyl-ACP + proton + Malonyl-[acyl-carrier protein] → 6-methyl-3-oxo-heptanoyl-ACP + acyl carrier protein + Carbon dioxide in the cytosol. 4-methyl-pentanoyl-ACPmalonyl-[acyl-carrier-protein] C-acyltransferase (decarboxylating) (EC 2.3.1.41), encoded by EC950943_RS17520 and (EC950943_RS17500 or EC950943_RS18320). MetaNetX MNXR47569.
- 6-methyl-3-oxo-heptanoyl-ACP + proton + Nicotinamide adenine dinucleotide phosphate - reduced ⇌ 6-methyl-3-hydroxy-heptanoyl-ACP + Nicotinamide adenine dinucleotide phosphate in the cytosol. 6-methyl-3-oxo-heptanoyl-ACPNADP+ oxidoreductase (EC 1.1.1.100), encoded by EC950943_RS18340 or EC950943_RS17510. MetaNetX MNXR27688.
- Butyryl-ACP (n-C4:0ACP) + proton + Malonyl-[acyl-carrier protein] → 3-Oxohexanoyl-[acyl-carrier protein] + acyl carrier protein + Carbon dioxide in the cytosol. 3-oxoacyl-[acyl-carrier-protein] synthase (n-C6:0) (EC 2.3.1.41), encoded by (EC950943_RS17520 and (EC950943_RS17500 or EC950943_RS18320)) or EC950943_RS10000. MetaNetX MNXR81385.
- 3-Oxohexanoyl-[acyl-carrier protein] + proton + Nicotinamide adenine dinucleotide phosphate - reduced ⇌ (R)-3-Hydroxyhexanoyl-[acyl-carrier protein] + Nicotinamide adenine dinucleotide phosphate in the cytosol. 3-oxoacyl-[acyl-carrier-protein] reductase (n-C6:0) (EC 1.1.1.100), encoded by EC950943_RS18340 or EC950943_RS17510. MetaNetX MNXR68190.
- (R)-3-Hydroxyhexanoyl-[acyl-carrier protein] → Water + trans-Hex-2-enoyl-[acyl-carrier protein] in the cytosol. 3-hydroxyacyl-[acyl-carrier-protein] dehydratase (n-C6:0) (EC 4.2.1.59), no gene assigned. MetaNetX MNXR68177.
- proton + Nicotinamide adenine dinucleotide - reduced + trans-Hex-2-enoyl-[acyl-carrier protein] → Hexanoyl-ACP (n-C6:0ACP) + Nicotinamide adenine dinucleotide in the cytosol. enoyl-[acyl-carrier-protein] reductase (NADH) (n-C6:0) (EC 1.3.1.9), encoded by EC950943_RS15665. MetaNetX MNXR68780.
- proton + Hexanoyl-ACP (n-C6:0ACP) + Malonyl-[acyl-carrier protein] → 3-Oxooctanoyl-[acyl-carrier protein] + acyl carrier protein + Carbon dioxide in the cytosol. 3-oxoacyl-[acyl-carrier-protein] synthase (n-C8:0) (EC 2.3.1.41), encoded by ((EC950943_RS17500 or EC950943_RS18320) and EC950943_RS17520) or EC950943_RS10000. MetaNetX MNXR81386.
- 3-Oxooctanoyl-[acyl-carrier protein] + proton + Nicotinamide adenine dinucleotide phosphate - reduced ⇌ (R)-3-Hydroxyoctanoyl-[acyl-carrier protein] + Nicotinamide adenine dinucleotide phosphate in the cytosol. 3-oxoacyl-[acyl-carrier-protein] reductase (n-C8:0) (EC 1.1.1.100), encoded by EC950943_RS17510 or EC950943_RS18340. MetaNetX MNXR68191.
- (R)-3-Hydroxyoctanoyl-[acyl-carrier protein] → Water + trans-Oct-2-enoyl-[acyl-carrier protein] in the cytosol. 3-hydroxyacyl-[acyl-carrier-protein] dehydratase (n-C8:0) (EC 4.2.1.59), no gene assigned. MetaNetX MNXR68178.
- proton + Nicotinamide adenine dinucleotide - reduced + trans-Oct-2-enoyl-[acyl-carrier protein] → Nicotinamide adenine dinucleotide + Octanoyl-ACP (n-C8:0ACP) in the cytosol. enoyl-[acyl-carrier-protein] reductase (NADH) (n-C8:0) (EC 1.3.1.9), encoded by EC950943_RS15665. MetaNetX MNXR68782.
- 6-methyl-heptanoyl-ACP + proton + Malonyl-[acyl-carrier protein] → 8-methyl-3-oxo-nonanoyl-ACP + acyl carrier protein + Carbon dioxide in the cytosol. 6-methyl-heptanoyl-ACPmalonyl-[acyl-carrier-protein] C-acyltransferase (decarboxylating) (EC 2.3.1.41), encoded by EC950943_RS17520 and (EC950943_RS17500 or EC950943_RS18320). MetaNetX MNXR47570.
- 8-methyl-3-oxo-nonanoyl-ACP + proton + Nicotinamide adenine dinucleotide phosphate - reduced ⇌ 8-methyl-3-hydroxy-nonanoyl-ACP + Nicotinamide adenine dinucleotide phosphate in the cytosol. 8-methyl-3-oxo-nonanoyl-ACPNADP+ oxidoreductase (EC 1.1.1.100), encoded by EC950943_RS18340 or EC950943_RS17510. MetaNetX MNXR27692.
- 8-methyl-nonanoyl-ACP + proton + Malonyl-[acyl-carrier protein] → 10-methyl-3-oxo-undecanoyl-ACP + acyl carrier protein + Carbon dioxide in the cytosol. 8-methyl-nonanoyl-ACPmalonyl-[acyl-carrier-protein] C-acyltransferase (decarboxylating) (EC 2.3.1.41), encoded by EC950943_RS17520 and (EC950943_RS17500 or EC950943_RS18320). MetaNetX MNXR47571.
- 10-methyl-3-oxo-undecanoyl-ACP + proton + Nicotinamide adenine dinucleotide phosphate - reduced ⇌ 10-methyl-3-hydroxy-undecanoyl-ACP + Nicotinamide adenine dinucleotide phosphate in the cytosol. 10-methyl-3-oxo-undecanoyl-ACPNADP+ oxidoreductase (EC 1.1.1.100), encoded by EC950943_RS18340 or EC950943_RS17510. MetaNetX MNXR27696.
- Acetyl-ACP + proton + Malonyl-[acyl-carrier protein] → acyl carrier protein + Acetoacetyl-ACP + Carbon dioxide in the cytosol. beta-ketoacyl-ACP synthase (EC 2.3.1.41), encoded by ((EC950943_RS17500 or EC950943_RS18320) and EC950943_RS17520) or EC950943_RS10000. MetaNetX MNXR83172.
- Acetoacetyl-ACP + proton + Nicotinamide adenine dinucleotide phosphate - reduced ⇌ (3R)-3-Hydroxyacyl-[acyl-carrier protein] + Nicotinamide adenine dinucleotide phosphate in the cytosol. 3-oxoacyl-[acyl-carrier-protein] reductase (n-C4:0) (EC 1.1.1.100), encoded by EC950943_RS17510 or EC950943_RS18340. MetaNetX MNXR74285.
- (3R)-3-Hydroxyacyl-[acyl-carrier protein] → But-2-enoyl-[acyl-carrier protein] + Water in the cytosol. 3-hydroxyacyl-[acyl-carrier-protein] dehydratase (n-C4:0) (EC 4.2.1.59), no gene assigned. MetaNetX MNXR71008.
- But-2-enoyl-[acyl-carrier protein] + proton + Nicotinamide adenine dinucleotide - reduced → Butyryl-ACP (n-C4:0ACP) + Nicotinamide adenine dinucleotide in the cytosol. enoyl-[acyl-carrier-protein] reductase (NADH) (n-C4:0) (EC 1.3.1.9), encoded by EC950943_RS15665.
- 12-methyl-trans-tridec-2-enoyl-ACP + proton + Nicotinamide adenine dinucleotide - reduced → 12-methyl-tridecanoyl-ACP + Nicotinamide adenine dinucleotide in the cytosol. 12-methyl-trans-tridec-2-enoyl-ACPNAD+ oxidoreductase (A-specific) (EC 1.3.1.9), encoded by EC950943_RS15665. MetaNetX MNXR27723.
- 14-methyl-trans-pentadec-2-enoyl-ACP + proton + Nicotinamide adenine dinucleotide - reduced → 14-methyl-pentadecanoyl-ACP + Nicotinamide adenine dinucleotide in the cytosol. 14-methyl-trans-pentadec-2-enoyl-ACPNAD+ oxidoreductase (A-specific) (EC 1.3.1.9), encoded by EC950943_RS15665. MetaNetX MNXR27724.
- 4-methyl-trans-pent-2-enoyl-ACP + proton + Nicotinamide adenine dinucleotide - reduced → 4-methyl-pentanoyl-ACP + Nicotinamide adenine dinucleotide in the cytosol. 4-methyl-trans-pent-2-enoyl-ACPNAD+ oxidoreductase (A-specific) (EC 1.3.1.9), encoded by EC950943_RS15665. MetaNetX MNXR27719.
- 6-methyl-trans-hept-2-enoyl-ACP + proton + Nicotinamide adenine dinucleotide - reduced → 6-methyl-heptanoyl-ACP + Nicotinamide adenine dinucleotide in the cytosol. 6-methyl-trans-hept-2-enoyl-ACPNAD+ oxidoreductase (A-specific) (EC 1.3.1.9), encoded by EC950943_RS15665. MetaNetX MNXR27720.
- 8-methyl-trans-non-2-enoyl-ACP + proton + Nicotinamide adenine dinucleotide - reduced → 8-methyl-nonanoyl-ACP + Nicotinamide adenine dinucleotide in the cytosol. 8-methyl-trans-non-2-enoyl-ACPNAD+ oxidoreductase (A-specific) (EC 1.3.1.9), encoded by EC950943_RS15665. MetaNetX MNXR27721.
- 2-Methylprop-2-enoyl-CoA + Water → (S)-3-Hydroxyisobutyryl-CoA in the cytosol. 3-hydroxyacyl-CoA dehydratase (3-hydroxyisobutyryl-CoA) (EC 4.2.1.17), encoded by EC950943_RS09925 or EC950943_RS02285. MetaNetX MNXR32870.
- 2-methylcrotonoyl-CoA(4-) + Water ⇌ (2S,3S)-3-hydroxy-2-methylbutanoyl-CoA(4-) in the cytosol. 2-Methylprop-2-enoyl-CoA (2-Methylbut-2-enoyl-CoA) (EC 4.2.1.17), encoded by EC950943_RS09925 or EC950943_RS02285. MetaNetX MNXR1873.
- (2S,3S)-3-hydroxy-2-methylbutanoyl-CoA(4-) + Nicotinamide adenine dinucleotide ⇌ 2-methylacetoacetyl-CoA(4-) + proton + Nicotinamide adenine dinucleotide - reduced in the cytosol. 3-hydroxyacyl-CoA dehydrogenase (2-Methylacetoacetyl-CoA) (EC 1.1.1.35), encoded by (unknown gene and (EC950943_RS09925 or EC950943_RS02285)) or (EC950943_RS02285 or EC950943_RS09925). MetaNetX MNXR2909.
- ATP + Coenzyme A + tetradecanoate (n-C14:0) → AMP + Diphosphate + Tetradecanoyl-CoA (n-C14:0CoA) in the cytosol. Fatty-Acid- Coenzyme A Ligase (Tetradecanoate) (EC 6.2.1.3), encoded by EC950943_RS13025 or WP_000954308.1.
- ATP + Coenzyme A + Hexadecanoate (n-C16:0) → AMP + Palmitoyl-CoA (n-C16:0CoA) + Diphosphate in the cytosol. C160 Fatty Acid Activation (EC 6.2.1.3), encoded by EC950943_RS13025 or WP_000954308.1.
- ATP + Coenzyme A + Hexadecenoate (n-C16:1) ⇌ AMP + Hexadecenoyl-CoA (n-C16:1CoA) + Diphosphate in the cytosol. Fatty-Acid- Coenzyme A Ligase (Hexadecenoate), encoded by EC950943_RS13025 or WP_000954308.1. MetaNetX MNXR99156.
- ATP + Coenzyme A + octadecanoate (n-C18:0) → AMP + Diphosphate + Stearoyl-CoA (n-C18:0CoA) in the cytosol. C180 Fatty Acid Activation (EC 6.2.1.3), encoded by EC950943_RS13025 or WP_000954308.1.
- ATP + Coenzyme A + octadecenoate (n-C18:1) → AMP + Octadecenoyl-CoA (n-C18:1CoA) + Diphosphate in the cytosol. C181 Fatty Acid Activation (EC 6.2.1.3), encoded by WP_000954308.1 or EC950943_RS13025.
- ATP + Coenzyme A + Fatty acid (Anteiso-C15:0) ⇌ fa4coa,Anteiso-C15:0 CoA Anteisopentadecanoyl-CoA + AMP + Diphosphate in the cytosol. fatty-acid--CoA ligase (ANTEISO15) (EC 6.2.1.3), encoded by WP_000954308.1 or EC950943_RS13025. MetaNetX MNXR27602.
- ATP + Coenzyme A + Fatty acid (Anteiso-C17:0) ⇌ fa12coa,Anteiso-C17:0 CoA Anteisoheptadecanoyl-CoA + AMP + Diphosphate in the cytosol. fatty-acid--CoA ligase (ANTEISO17) (EC 6.2.1.3), encoded by EC950943_RS13025 or WP_000954308.1. MetaNetX MNXR27605.
- ATP + Coenzyme A + Fatty acid (Iso-C14:0) ⇌ AMP + fa1coa,Iso-C14:0 CoA Isotetradecanoyl-CoA + Diphosphate in the cytosol. fatty-acid--CoA ligase (ISO14) (EC 6.2.1.3), encoded by EC950943_RS13025 or WP_000954308.1. MetaNetX MNXR27601.
- ATP + Coenzyme A + Fatty acid (Iso-C15:0) ⇌ AMP + fa3coa,Iso-C15:0 CoA Isopentadecanoyl-CoA + Diphosphate in the cytosol. fatty-acid--CoA ligase (ISO15) (EC 6.2.1.3), encoded by EC950943_RS13025 or WP_000954308.1. MetaNetX MNXR27603.
- ATP + Coenzyme A + Fatty acid (iso-C16:0) ⇌ AMP + fa6coa,Iso-C16:0 CoA Isohexadecanoyl-CoA + Diphosphate in the cytosol. fatty-acid--CoA ligase (ISO16) (EC 6.2.1.3), encoded by EC950943_RS13025 or WP_000954308.1. MetaNetX MNXR27604.
- ATP + Coenzyme A + Fatty acid (Iso-C17:0) ⇌ AMP + fa11coa, Iso-C17:0 CoA Isoheptadecanoyl-CoA + Diphosphate in the cytosol. fatty-acid--CoA ligase (ISO17) (EC 6.2.1.3), encoded by EC950943_RS13025 or WP_000954308.1. MetaNetX MNXR27606.
- Acetoacetyl-CoA + proton + Nicotinamide adenine dinucleotide - reduced ⇌ (S)-3-hydroxybutanoyl-CoA(4-) + Nicotinamide adenine dinucleotide in the cytosol. 3-hydroxyacyl-CoA dehydrogenase (acetoacetyl-CoA) (EC 1.1.1.35), encoded by (unknown gene and (EC950943_RS09925 or EC950943_RS02285)) or (EC950943_RS02285 or EC950943_RS09925). MetaNetX MNXR2899.
- (S)-3-hydroxybutanoyl-CoA(4-) ⇌ crotonoyl-CoA(4-) + Water in the cytosol. 3-hydroxyacyl-CoA dehydratase (3-hydroxybutanoyl-CoA) (EC 4.2.1.17), encoded by EC950943_RS09925 or EC950943_RS02285. MetaNetX MNXR1863.
- 3-Oxohexanoyl-CoA + proton + Nicotinamide adenine dinucleotide - reduced ⇌ (S)-3-Hydroxyhexanoyl-CoA + Nicotinamide adenine dinucleotide in the cytosol. 3-hydroxyacyl-CoA dehydrogenase (3-oxohexanoyl-CoA) (EC 1.1.1.35), encoded by ((EC950943_RS02285 or EC950943_RS09925) and unknown gene) or (EC950943_RS09925 or EC950943_RS02285). MetaNetX MNXR2901.
- 3-Oxooctanoyl-CoA + proton + Nicotinamide adenine dinucleotide - reduced ⇌ (S)-3-Hydroxyoctanoyl-CoA + Nicotinamide adenine dinucleotide in the cytosol. 3-hydroxyacyl-CoA dehydrogenase (3-oxooctanoyl-CoA) (EC 1.1.1.35), encoded by ((EC950943_RS09925 or EC950943_RS02285) and unknown gene) or (EC950943_RS02285 or EC950943_RS09925). MetaNetX MNXR2902.
- (S)-3-Hydroxyoctanoyl-CoA ⇌ Water + trans-Oct-2-enoyl-CoA in the cytosol. 3-hydroxyacyl-CoA dehydratase (3-hydroxyoctanoyl-CoA) (EC 4.2.1.17), encoded by EC950943_RS09925 or EC950943_RS02285. MetaNetX MNXR1867.
- 3-Oxodecanoyl-CoA + proton + Nicotinamide adenine dinucleotide - reduced ⇌ (S)-3-Hydroxydecanoyl-CoA + Nicotinamide adenine dinucleotide in the cytosol. 3-hydroxyacyl-CoA dehydrogenase (3-oxodecanoyl-CoA) (EC 1.1.1.35), encoded by ((EC950943_RS02285 or EC950943_RS09925) and unknown gene) or (EC950943_RS02285 or EC950943_RS09925). MetaNetX MNXR2903.
- (S)-3-Hydroxydecanoyl-CoA ⇌ trans-Dec-2-enoyl-CoA + Water in the cytosol. 3-hydroxyacyl-CoA dehydratase (3-hydroxydecanoyl-CoA) (EC 4.2.1.17), encoded by EC950943_RS09925 or EC950943_RS02285. MetaNetX MNXR1868.
- 3-Oxododecanoyl-CoA + proton + Nicotinamide adenine dinucleotide - reduced ⇌ (S)-3-Hydroxydodecanoyl-CoA + Nicotinamide adenine dinucleotide in the cytosol. 3-hydroxyacyl-CoA dehydrogenase (3-oxododecanoyl-CoA) (EC 1.1.1.35), encoded by ((EC950943_RS02285 or EC950943_RS09925) and unknown gene) or (EC950943_RS09925 or EC950943_RS02285). MetaNetX MNXR2904.
- (S)-3-Hydroxydodecanoyl-CoA ⇌ trans-Dodec-2-enoyl-CoA + Water in the cytosol. 3-hydroxyacyl-CoA dehydratase (3-hydroxydodecanoyl-CoA) (EC 4.2.1.17), encoded by EC950943_RS02285 or EC950943_RS09925. MetaNetX MNXR1869.
- 3-Oxotetradecanoyl-CoA + proton + Nicotinamide adenine dinucleotide - reduced ⇌ (S)-3-Hydroxytetradecanoyl-CoA + Nicotinamide adenine dinucleotide in the cytosol. 3-hydroxyacyl-CoA dehydrogenase (3-oxotetradecanoyl-CoA) (EC 1.1.1.35), encoded by ((EC950943_RS09925 or EC950943_RS02285) and unknown gene) or (EC950943_RS09925 or EC950943_RS02285). MetaNetX MNXR2905.
- (S)-3-Hydroxytetradecanoyl-CoA ⇌ Water + trans-Tetradec-2-enoyl-CoA in the cytosol. 3-hydroxyacyl-CoA dehydratase (3-hydroxytetradecanoyl-CoA) (EC 4.2.1.17), encoded by EC950943_RS02285 or EC950943_RS09925. MetaNetX MNXR1870.
- 3-oxopalmitoyl-CoA(4-) + proton + Nicotinamide adenine dinucleotide - reduced ⇌ (S)-3-Hydroxyhexadecanoyl-CoA + Nicotinamide adenine dinucleotide in the cytosol. 3-hydroxyacyl-CoA dehydrogenase (3-oxohexadecanoyl-CoA) (EC 1.1.1.35), encoded by ((EC950943_RS02285 or EC950943_RS09925) and unknown gene) or (EC950943_RS02285 or EC950943_RS09925). MetaNetX MNXR2906.
- (S)-3-Hydroxyhexadecanoyl-CoA ⇌ Water + trans-Hexadec-2-enoyl-CoA in the cytosol. 3-hydroxyacyl-CoA dehydratase (3-hydroxyhexadecanoyl-CoA) (EC 4.2.1.17), encoded by EC950943_RS09925 or EC950943_RS02285. MetaNetX MNXR1871.
- (3S)-3-Hydroxyadipyl-CoA + Nicotinamide adenine dinucleotide → proton + Nicotinamide adenine dinucleotide - reduced + 3-Oxoadipyl-CoA in the cytosol. 3-hydroxyadipyl-CoA dehydrogenase (NADH) (EC 1.1.1.35), encoded by (unknown gene and (EC950943_RS09925 or EC950943_RS02285)) or (EC950943_RS09925 or EC950943_RS02285). MetaNetX MNXR60328.
- docosanoylcoa + Water ⇌ Coenzyme A + Behenic acid + proton in the cytosol. Palmitoyl Coenzyme A Hydrolase, encoded by EC950943_RS11015 or EC950943_RS22250. MetaNetX MNXR103463.
- Water + tetracosanoyl-CoA (n-C24:0CoA) ⇌ Coenzyme A + proton + lignocerate in the cytosol. Palmitoyl Coenzyme A Hydrolase (EC 3.1.2.2), encoded by EC950943_RS22250 or EC950943_RS11015.
- Water + nervonyl coenzyme A ⇌ Coenzyme A + proton + nervonate in the cytosol. RE3237, encoded by EC950943_RS22250 or EC950943_RS11015. MetaNetX MNXR103843.
- 11-cis-eicosenoyl-CoA + Water ⇌ Eicosenoic acid + Coenzyme A + proton in the cytosol. RE3238, encoded by EC950943_RS22250 or EC950943_RS11015. MetaNetX MNXR103844.
- cis-13-docosenoyl-CoA + Water ⇌ Coenzyme A + docosenoic acid (C22:1) + proton in the cytosol. RE3239, encoded by EC950943_RS11015 or EC950943_RS22250. MetaNetX MNXR103845.

Subsystem: Fatty acid synthesis